Cardiolipin Biosynthesis CL(i-14:0/17:0/21:0/25:0) (SMP0317516)

Organism: Mus musculus
Category: Metabolite Pathway / Metabolic

Description
Cardiolipin (CL) is an important component of the inner mitochondrial membrane where it constitutes about 20% of the total lipid composition. It is essential for the optimal function of numerous enzymes that are involved in mitochondrial energy metabolism (Wikipedia). Cardiolipin biosynthesis occurs mainly in the mitochondria, but there also exists an alternative synthesis route for CDP-diacylglycerol that takes place in the endoplasmic reticulum. This second route may supplement this pathway. All membrane-localized enzymes are coloured dark green in the image. First, dihydroxyacetone phosphate (or glycerone phosphate) from glycolysis is used by the cytosolic enzyme glycerol-3-phosphate dehydrogenase [NAD(+)] to synthesize sn-glycerol 3-phosphate. Second, the mitochondrial outer membrane enzyme glycerol-3-phosphate acyltransferase esterifies an acyl-group to the sn-1 position of sn-glycerol 3-phosphate to form 1-acyl-sn-glycerol 3-phosphate (lysophosphatidic acid or LPA). Third, the enzyme 1-acyl-sn-glycerol-3-phosphate acyltransferase converts LPA into phosphatidic acid (PA or 1,2-diacyl-sn-glycerol 3-phosphate) by esterifying an acyl-group to the sn-2 position of the glycerol backbone. PA is then transferred to the inner mitochondrial membrane to continue cardiolipin synthesis. Fourth, magnesium-dependent phosphatidate cytidylyltransferase catalyzes the conversion of PA into CDP-diacylglycerol. Fifth, CDP-diacylglycerol--glycerol-3-phosphate 3-phosphatidyltransferase synthesizes phosphatidylglycerophosphate (PGP). Sixth, phosphatidylglycerophosphatase and protein-tyrosine phosphatase dephosphorylates PGP to form phosphatidylglycerol (PG). Last, cardiolipin synthase catalyzes the synthesis of cardiolipin by transferring a phosphatidyl group from a second CDP-diacylglycerol to PG. It requires a divalent metal cation cofactor.

References
PMID 3027100, PMID 3755721, PMID 3015943, PMID 1721057, PMID 16682971, PMID 16141072